bin44.mdl (vicru93/Community-scale-metabolic-modelling-in-AD): Purine metabolism
Organism: an organism or community that the file does not name
22 reactions and 4 genes.
The model file names no subsystems; reactions are grouped by the subsystem or pathway that their identifiers have in BiGG, VMH, KEGG or MetaCyc, so a group may be only a fragment of its pathway.

- GTP + trdrd => H2O + dGTP + trdox in the cytosol. 2'-Deoxyguanosine 5'-triphosphate:oxydized-thioredoxin 2'-oxidoreductase (EC 1.17.4.2), encoded by bin44.fa_assembly.RAST.CDS.472 and bin44.fa_assembly.RAST.CDS.472_mRNA. KEGG R02020; MetaNetX MNXR104073.
- Pyruvate + dGTP <=> Phosphoenolpyruvate + H+ + dGDP in the cytosol. dGTP:pyruvate 2-O-phosphotransferase (EC 2.7.1.40), encoded by bin44.fa_assembly.RAST.CDS.171 and bin44.fa_assembly.RAST.CDS.171_mRNA. Rhea 30794; KEGG R01858; MetaNetX MNXR95613.
- Pyruvate + dATP <=> Phosphoenolpyruvate + H+ + dADP in the cytosol. dATP:pyruvate 2-O-phosphotransferase (EC 2.7.1.40), encoded by bin44.fa_assembly.RAST.CDS.171 and bin44.fa_assembly.RAST.CDS.171_mRNA. Rhea 30730; KEGG R01138; MetaNetX MNXR97145.
- Pyruvate + GTP => GDP + Phosphoenolpyruvate + H+ in the cytosol. GTP:pyruvate 2-O-phosphotransferase (EC 2.7.1.40), encoded by bin44.fa_assembly.RAST.CDS.171 and bin44.fa_assembly.RAST.CDS.171_mRNA. Rhea 30298; KEGG R00430; MetaNetX MNXR100460.
- ATP + trdrd => H2O + dATP + trdox in the cytosol. 2'-Deoxyadenosine 5'-triphosphate:oxydized-thioredoxin 2'-oxidoreductase (EC 1.17.4.2), encoded by bin44.fa_assembly.RAST.CDS.472 and bin44.fa_assembly.RAST.CDS.472_mRNA. KEGG R02014; MetaNetX MNXR104070.
- 5-Hydroxy-2-oxo-4-ureido-2,5-dihydro-1H-imidazole-5-carboxylate => CO2 + (R)-Allantoin in the cytosol. rxn04457, no gene assigned. KEGG R06605; MetaNetX MNXR110387.
- ATP + H2O => ADP + Phosphate + H+ in the cytosol. ATP hydrolysis (EC 3.6.3.37, 3.6.3.26, 3.6.3.7, 3.6.3.2, 3.6.3.27, 3.6.3.31, 3.6.3.10, 3.6.3.38, 3.6.3.48, 3.6.3.1, 3.6.3.5, 3.6.3.23, 3.6.3.12, 3.6.3.34, 3.6.3.40, 3.6.3.9, 3.6.3.29, 3.6.3.4, 3.6.3.44, 3.6.4.9, 3.6.3.32, 3.6.1.5, 3.6.3.49, 3.6.4.8, 3.6.3.8, 3.6.3.15, 3.6.4.12, 3.6.3.36, 3.6.3.25, 3.6.3.50, 3.6.4.6, 3.6.3.33, 3.6.3.46, 3.6.3.3, 3.6.3.20, 3.6.3.28, 3.6.4.3, 3.6.3.52, 3.6.3.35, 3.6.3.43, 3.6.1.15, 3.6.3.11, 3.6.3.39, 3.6.3.41, 3.6.3.42, 3.6.3.19, 3.6.4.4, 3.6.1.3, 3.6.3.30, 3.6.4.7, 3.6.3.24, 3.6.1.8, 3.6.3.22, 3.6.3.53, 3.6.3.18, 3.6.4.11, 3.6.3.17, 3.6.4.10, 3.6.3.54, 3.6.3.16, 3.6.3.47, 3.6.4.2, 3.6.3.14, 3.6.4.1, 3.6.4.13, 3.6.3.51, 3.6.4.5, 3.6.3.55, 3.6.3.6, 3.6.3.21), no gene assigned. Rhea 14736, 24129; KEGG R10531, R00086; MetaNetX MNXR115582, MNXR113862.
- ATP + AMP + H+ => 2 ADP in the cytosol. ATP:AMP phosphotransferase (EC 2.7.4.3), no gene assigned. Rhea 12976; KEGG R00127; MetaNetX MNXR95450.
- H2O + H+ + Adenine => NH3 + HYXN in the cytosol. Adenine aminohydrolase (EC 3.5.4.2), no gene assigned. Rhea 23689, 23691; KEGG R01244; MetaNetX MNXR95443.
- H2O + NAD + HYXN => XAN + NADH + H+ in the cytosol. hypoxanthine:NAD+ oxidoreductase (EC 1.17.1.4), no gene assigned. Rhea 24673, 24671; KEGG R01768; MetaNetX MNXR100747.
- H2O + NAD + XAN => NADH + H+ + Urate in the cytosol. xanthine:NAD+ oxidoreductase (EC 1.17.1.4, 1.1.1.204), no gene assigned. Rhea 16672; KEGG R02103; MetaNetX MNXR105225.
- O2 + Urate + H2O => H2O2 + 5-Hydroxyisourate in the cytosol. Urate:oxygen oxidoreductase (EC 1.7.3.3), no gene assigned. Rhea 21371; KEGG R02106; MetaNetX MNXR105144.
- Allantoate + H2O => Urea + Ureidoglycolate in the cytosol. Allantoate amidinohydrolase (EC 3.5.3.4), no gene assigned. Rhea 11017, 11019; KEGG R02422; MetaNetX MNXR95767, MNXR141934.
- Ureidoglycolate => Glyoxalate + Urea in the cytosol. (S)-ureidoglycolate urea-lyase (glyoxylate-forming) (EC 4.3.2.3), no gene assigned. Rhea 11305, 11307; KEGG R00776; MetaNetX MNXR141510, MNXR106681.
- ATP + GDP => ADP + GTP in the cytosol. ATP:GDP phosphotransferase (EC 2.7.4.6), no gene assigned. Rhea 27687, 27689; KEGG R00330; MetaNetX MNXR96119.
- 10-Formyltetrahydrofolate + AICAR => Tetrahydrofolate + FAICAR in the cytosol. 10-Formyltetrahydrofolate:5'-phosphoribosyl-5-amino-4-imidazolecarboxamide formyltransferase (EC 2.1.2.3), no gene assigned. Rhea 22195; KEGG R04560; MetaNetX MNXR139287.
- FAICAR => IMP + H2O in the cytosol. IMP 1,2-hydrolase (decyclizing) (EC 3.5.4.10, 2.1.2.3), no gene assigned. Rhea 18448; KEGG R01127; MetaNetX MNXR100783.
- H2O + IMP => ribose-5-phosphate + HYXN in the cytosol. 5'-Inosinate phosphoribohydrolase (EC 3.2.2.12), no gene assigned. Rhea 20470, 20472; KEGG R01128; MetaNetX MNXR106835.
- ATP + CO2 + NH3 => ADP + 2 H+ + Carbamoylphosphate in the cytosol. ATP:carbamate phosphotransferase (EC 2.7.2.2), no gene assigned. KEGG R00150; MetaNetX MNXR96482.
- ATP + H+ + GMP => ADP + GDP in the cytosol. ATP:GMP phosphotransferase (EC 2.7.4.8), no gene assigned. Rhea 20783; KEGG R00332; MetaNetX MNXR100144.
- H2O + H+ + Adenosine => NH3 + Inosine in the cytosol. Adenosine aminohydrolase (EC 3.5.4.4), no gene assigned. Rhea 24411; KEGG R01560; MetaNetX MNXR95432.
- Inosine + Phosphate => HYXN + Ribose 1-phosphate in the cytosol. inosine:phosphate alpha-D-ribosyltransferase (EC 2.4.2.1, 2.4.2.15), no gene assigned. Rhea 27649; KEGG R01863; MetaNetX MNXR103347.